2702.482 (emmamglass/bacterialvaginosis_interactions): Thiamine metabolism
Organism: Gardnerella vaginalis
7 reactions and 5 genes.
The model file names no subsystems; reactions are grouped by the subsystem or pathway that their identifiers have in BiGG, VMH, KEGG or MetaCyc, so a group may be only a fragment of its pathway.
Gene identifiers with a prefix, such as gva:HMPREF0424_1159, appear to be sequence matches in KEGG and can belong to other species.

1. Hydroxymethylpyrimidine Kinase (Phosphorylating) (rxn28046_c), EC 2.7.1.49
   Toxopyrimidine + ATP <-> ADP + H+ + 4-Amino-5-phosphomethyl-2-methylpyrimidine  (cytosol)
   Genes: gva:HMPREF0424_1159

2. Hydroxymethylpyrimidine Phosphokinase (rxn28109_c), EC 2.7.4.7
   4-Amino-5-phosphomethyl-2-methylpyrimidine + ATP <-> 4-Amino-2-methyl-5-diphosphomethylpyrimidine + ADP  (cytosol)
   Genes: gva:HMPREF0424_1159

3. glycine oxidase (rxn07295_c), EC 1.4.3.19
   Glycine -> Iminoglycine + 2 H+  (cytosol)
   Genes: gva:HMPREF0424_1286

4. Hydroxyethylthiazole Kinase (rxn31983_c), EC 2.7.1.50
   4-Methyl-5--2-hydroxyethyl-thiazole + ATP <-> 4-Methyl-5--2-phosphoethyl-thiazole + ADP + H+  (cytosol)
   Genes: gva:HMPREF0424_1158

5. Rxnqt-4191.D (rxn33098_c), EC 3.1.3.-, 3.1.3.100, 3.1.3.2
   Thiamine phosphate + H2O -> Thiamin + Phosphate + H+  (cytosol)
   Genes: psuu:Psuf_007680

6. Thiamine Pyrophosphokinase (rxn32226_c), EC 2.7.6.2
   ATP + Thiamin <-> AMP + TPP + H+  (cytosol)
   Genes: gva:HMPREF0424_0473

7. Thiamin Diphosphate Phosphohydrolase (rxn31790_c), EC 3.6.1.15
   TPP + H2O <-> Phosphate + H+ + Thiamine phosphate  (cytosol)
   Genes: psuu:Psuf_007680